Path2Models BMID000000141585: Glucosinolate biosynthesis
Organism: Corynebacterium pseudotuberculosis 316
3 reactions and 2 genes.
The model assigns no subsystems; reactions are grouped by the KEGG pathway of their KEGG reaction, so a group may be only a fragment of its pathway. Arrows are two-way because the pipeline did not curate directions.

1. L-Valine:2-oxoglutarate aminotransferase, EC 2.6.1.42, 2.6.1.6
   3-methyl-2-oxobutanoate + L-glutamate ⇌ L-valine zwitterion + 2-oxoglutarate  (intracellular)
   Genes: Cp316_1494 or Cp316_1982

2. L-Isoleucine:2-oxoglutarate aminotransferase, EC 2.6.1.42, 2.6.1.67
   2-oxoglutarate + L-isoleucine zwitterion ⇌ (S)-3-methyl-2-oxovalerate + L-glutamate  (intracellular)
   Genes: Cp316_1494

3. L-Leucine:2-oxoglutarate aminotransferase, EC 2.6.1.42, 2.6.1.6, 2.6.1.67
   4-methyl-2-oxopentanoate + L-glutamate ⇌ L-leucine zwitterion + 2-oxoglutarate  (intracellular)
   Genes: Cp316_1494